Gut microbiome atlas model msp_0227: One carbon pool by folate
Organism: [Eubacterium] sp. 36 13 & CAG:86 & RUG185 (metagenomic species pangenome msp_0227)
16 reactions.
The model file names no subsystems; reactions are grouped by the subsystem or pathway that their identifiers have in BiGG, VMH, KEGG or MetaCyc, so a group may be only a fragment of its pathway.

reaction | equation | compartment | EC | gene rule | PMID
5,6,7,8-Tetrahydrofolate:NAD+ oxidoreductase | NADH + H+ + Dihydrofolate -> NAD + Tetrahydrofolate | cytosol | 1.5.1.3 | - | -
Formate:tetrahydrofolate ligase (ADP-forming) | ATP + Formate + Tetrahydrofolate -> ADP + Phosphate + 10-Formyltetrahydrofolate | cytosol | 3.5.4.9, 6.3.4.3 | - | -
5,10-Methenyltetrahydrofolate 5-hydrolase(decyclizing) | H2O + 5-10-Methenyltetrahydrofolate <-> H+ + 10-Formyltetrahydrofolate | cytosol | 3.5.4.9, 6.3.4.3 | - | -
10-Formyltetrahydrofolate:L-methionyl-tRNA N-formyltransferase | 10-Formyltetrahydrofolate + L-Methionyl-tRNA -> H+ + Tetrahydrofolate + N-Formylmethionyl-tRNA | cytosol | 2.1.2.9 | - | -
dihydrofolate reductase | 2 NADP + Tetrahydrofolate -> 2 NADPH + 2 H+ + Folate | cytosol | 1.5.1.3 | - | -
5,6,7,8-Tetrahydrofolate:NAD+ oxidoreductase | 2 NAD + Tetrahydrofolate <-> 2 NADH + 2 H+ + Folate | cytosol | 1.5.1.3 | - | -
5,6,7,8-Tetrahydrofolate:NADP+ oxidoreductase | NADPH + H+ + Dihydrofolate -> NADP + Tetrahydrofolate | cytosol | 1.5.1.3 | - | -
5,10-methylenetetrahydrofolate:NADP+ oxidoreductase | NADP + 5-10-Methylenetetrahydrofolate <-> NADPH + 5-10-Methenyltetrahydrofolate | cytosol | 1.5.1.5 | - | -
rxn03005 | H2O + 5-10-Methenyltetrahydrofolate + GAR -> 2 H+ + Tetrahydrofolate + N-Formyl-GAR | cytosol | 2.1.2.2 | - | -
5-methyltetrahydrofolate:NADP+ oxidoreductase | NADPH + H+ + 5-10-Methylenetetrahydrofolate -> NADP + 5-Methyltetrahydrofolate | cytosol | 1.5.1.20, 1.7.99.5 | - | -
Dihydrofolate:NAD+ oxidoreductase | NAD + Dihydrofolate -> NADH + H+ + Folate | cytosol | 1.5.1.3 | - | -
Dihydrofolate:NADP+ oxidoreductase | NADP + Dihydrofolate -> NADPH + H+ + Folate | cytosol | 1.5.1.3 | - | -
5-Formyltetrahydrofolate cyclo-ligase (ADP-forming) | ATP + 5-Formyltetrahydrofolate -> ADP + Phosphate + 5-10-Methenyltetrahydrofolate | cytosol | 6.3.3.2 | - | -
5-Formiminotetrahydrofolate ammonia-lyase (cyclizing) | 2 H+ + 5-Formiminotetrahydrofolate -> NH3 + 5-10-Methenyltetrahydrofolate | cytosol | 4.3.1.4 | - | -
5-Formyltetrahydrofolate:L-glutamate N-formiminotransferase | L-Glutamate + 5-Formyltetrahydrofolate -> H+ + Tetrahydrofolate + N-Formyl-L-glutamate | cytosol | 2.1.2.5 | - | -
5-methyltetrahydrofolate:NAD+ oxidoreductase | NADH + H+ + 5-10-Methylenetetrahydrofolate -> NAD + 5-Methyltetrahydrofolate | cytosol | 1.5.1.20 | - | -